gamma-hexachlorocyclohexane degradation in an organism or community that the file does not name
Subsystem of Coprosoma_intestinipullorum_corn_gapFilled_adapted (ParkinsonLab/Chicken_microbiome), a genome-scale metabolic model of an organism or community that the file does not name. It holds 3 reactions and 1 gene.

- H+ + NADH + Maleylacetate -> NAD + 3-Oxoadipate in the cytosol. 3-oxoadipate:NAD+ oxidoreductase (EC 1.3.1.32), encoded by k141_269_15434_16861. KEGG R02988; MetaNetX MNXR107871.
- H+ + NADPH + Maleylacetate -> NADP + 3-Oxoadipate in the cytosol. 3-oxoadipate:NADP+ oxidoreductase (EC 1.3.1.32), encoded by k141_269_15434_16861. KEGG R02989; MetaNetX MNXR107872.
- H+ + NADH + 5-Methylmaleylacetate -> NAD + 2-Methyl-3-oxoadipate in the cytosol. maleylacetate reductase (EC 1.3.1.32), encoded by k141_269_15434_16861.